beta-Alanine metabolism in Cloacibacillus evryensis DSM 19522
Subsystem of AGORA 1.03 Cloacibacillus evryensis DSM 19522, a genome-scale metabolic model of Cloacibacillus evryensis DSM 19522. It holds 4 reactions and 4 genes.

reaction | equation | compartment | EC | gene rule | PMID
Aminobutyraldehyde Dehydrogenase | 4-Aminobutanal + H2O + NAD+ -> 4-Aminobutanoate + 2 H+ + NADH | cytosol | 1.2.1.-, 1.2.1.19, 1.2.1.3 | g.216301.CDS.884 or g.216301.CDS.1497 | -
4-Aminobutyraldehyde:nad[c]+ oxidoreductase | 4-Aminobutanal + H2O + NADP+ <-> 4-Aminobutanoate + 2 H+ + NADPH | cytosol | - | g.216301.CDS.884 | -
Aspartate 1-Decarboxylase | L-aspartate(1-) + H+ -> beta-alanine + CO2 | cytosol | 4.1.1.11, 4.1.1.15 | g.216301.CDS.656 or g.216301.CDS.1543 | -
Beta-Aminopropion Aldehyde:NAD+ Oxidoreductase | beta-Aminopropion aldehyde + H2O + NAD+ -> beta-alanine + 2 H+ + NADH | cytosol | - | g.216301.CDS.884 | -

Genes: g.216301.CDS.884, g.216301.CDS.1497, g.216301.CDS.656, g.216301.CDS.1543